lane122s000721_shovill (franciscozorrilla/soil_auxo): Transport
Organism: an organism or community that the file does not name
154 reactions and 190 genes.
The model file names no subsystems; reactions are grouped by the subsystem or pathway that their identifiers have in BiGG, VMH, KEGG or MetaCyc, so a group may be only a fragment of its pathway.

1. 2  hydroxymethyl phenol transport inout via proton symport (2HXMPt6)
   2 Hydroxymethyl phenol [extracellular space] + H+ [extracellular space] <=> 2 Hydroxymethyl phenol [cytosol] + H+ [cytosol]

2. 2 Phosphoglycolate transport inout via proton symport (2PGLYCt6)
   2-Phosphoglycolate [extracellular space] + H+ [extracellular space] <=> 2-Phosphoglycolate [cytosol] + H+ [cytosol]

3. 3  AMP transport inout via proton symport (3AMPt6)
   3 AMP [extracellular space] + H+ [extracellular space] => 3 AMP [cytosol] + H+ [cytosol]

4. 3  CMP transport in via proton symport (3CMPt6)
   3 CMP [extracellular space] + H+ [extracellular space] => 3 CMP [cytosol] + H+ [cytosol]

5. 3  UMP transport in via proton symport (3UMPt6)
   3 UMP [extracellular space] + H+ [extracellular space] => 3 UMP [cytosol] + H+ [cytosol]

6. MNXR68734 (4HBAt)
   4-Hydroxy-benzyl alcohol [extracellular space] <=> 4-Hydroxy-benzyl alcohol [cytosol]

7. 5-Dehydro-D-gluconate transport (transport mechanism unknown - evidence from biolog data) (5DGLCN_Et)
   5-Dehydro-D-gluconate [extracellular space] <=> 5-Dehydro-D-gluconate [cytosol]

8. N-Acetyl-D-glucosamine transport via PEP:Pyr PTS (ACGApts)
   N-Acetyl-D-glucosamine [extracellular space] + Phosphoenolpyruvate [cytosol] => N-Acetyl-D-glucosamine 6-phosphate [cytosol] + Pyruvate [cytosol]
   Genes: contig00479_1 and contig00616_1 and contig00616_2

9. Adenosine transport in via proton symport (ADNt2)
   Adenosine [extracellular space] + H+ [extracellular space] => Adenosine [cytosol] + H+ [cytosol]
   Genes: contig00004_5

10. L-alanine transport via ABC system (ALAabc)
   L-Alanine [extracellular space] + ATP [cytosol] + H2O [cytosol] => ADP [cytosol] + L-Alanine [cytosol] + H+ [cytosol] + Phosphate [cytosol]
   Genes: contig00202_1

11. Arbutin transport via PEPPyr PTS (ARBTpts)
   Arbutin [extracellular space] + Phosphoenolpyruvate [cytosol] => Arbutin 6-phosphate [cytosol] + Pyruvate [cytosol]
   Genes: contig00179_1 and contig00616_1 and contig00616_2

12. L-arabinose transport via ABC system (ARBabc), EC 3.6.3.17
   L-Arabinose [extracellular space] + ATP [cytosol] + H2O [cytosol] => ADP [cytosol] + L-Arabinose [cytosol] + H+ [cytosol] + Phosphate [cytosol]
   Genes: contig00015_10 and contig00015_11 and contig00015_9

13. L-arabinose transport via proton symport (ARBt2r)
   L-Arabinose [extracellular space] + H+ [extracellular space] => L-Arabinose [cytosol] + H+ [cytosol]
   Genes: contig00048_7 or contig00413_1

14. Arsenite transport via diffusion (extracellular to cytoplasm) (ASO3tex_1)
   Arsenite [cytosol] <=> Arsenite [extracellular space]

15. Beta Alanine transport in via proton symport (BALAt2r)
   Beta-Alanine [extracellular space] + H+ [extracellular space] => Beta-Alanine [cytosol] + H+ [cytosol]
   Genes: contig00353_1

16. Butanesulfonate transport via ABC system (BUTSabc)
   ATP [cytosol] + Butanesulfonate [extracellular space] + H2O [cytosol] => ADP [cytosol] + Butanesulfonate [cytosol] + H+ [cytosol] + Phosphate [cytosol]
   Genes: contig00085_10 and contig00085_11 and contig01020_1

17. Cadmium transport out via ABC system (CD2abc1), EC 3.6.3.3, 3.6.3.46
   ATP [cytosol] + Cadmium [cytosol] + H2O [cytosol] => ADP [cytosol] + Cadmium [extracellular space] + H+ [cytosol] + Phosphate [cytosol]
   Genes: contig00028_4 or contig00215_7

18. Cadminum transport out via antiport (CD2t4)
   Cadmium [cytosol] + H+ [extracellular space] + Potassium [extracellular space] => Cadmium [extracellular space] + H+ [cytosol] + Potassium [cytosol]
   Genes: contig00911_1

19. Potassium transport via uniport (facilitated diffusion) (Kt1)
   Potassium [extracellular space] <=> Potassium [cytosol]
   Genes: contig00061_5

20. Methanethiol diffusion (CH4St)
   Methanethiol [extracellular space] <=> Methanethiol [cytosol]

21. Choline sulfate transport in via ABC system (CHOLSabc_1)
   ATP [cytosol] + Choline sulfate [extracellular space] + H2O [cytosol] => ADP [cytosol] + Choline sulfate [cytosol] + H+ [cytosol] + Phosphate [cytosol]
   Genes: contig00310_1 and contig00551_2 and contig00551_3 and contig01321_1

22. Cobalt transport via ABC system (COabc)
   ATP [cytosol] + Co2+ [extracellular space] + H2O [cytosol] => ADP [cytosol] + Co2+ [cytosol] + H+ [cytosol] + Phosphate [cytosol]
   Genes: contig00064_6

23. L-carnitine transport via ABC system (CRNabc)
   ATP [cytosol] + L-Carnitine [extracellular space] + H2O [cytosol] => ADP [cytosol] + L-Carnitine [cytosol] + H+ [cytosol] + Phosphate [cytosol]
   Genes: contig00310_1 and contig00551_2 and contig00551_3 and contig01321_1

24. Chromate transport out via proton antiport (CRO4t3)
   Chromate [cytosol] + H+ [extracellular space] => Chromate [extracellular space] + H+ [cytosol]
   Genes: contig00288_2 or contig00288_3

25. Cytosine transport in via proton symport (CSNt2)
   Cytosine [extracellular space] + H+ [extracellular space] => Cytosine [cytosol] + H+ [cytosol]
   Genes: contig00004_5

26. Crotonobetaine transport in via ABC system (CTBTabc)
   ATP [cytosol] + Crotonobetaine [extracellular space] + H2O [cytosol] => ADP [cytosol] + Crotonobetaine [cytosol] + H+ [cytosol] + Phosphate [cytosol]
   Genes: contig00310_1 and contig00551_2 and contig00551_3 and contig01321_1

27. Cytidine transport in via proton symport (CYTDt2)
   Cytidine [extracellular space] + H+ [extracellular space] => Cytidine [cytosol] + H+ [cytosol]
   Genes: contig00006_10 or contig00018_18 or contig00394_3

28. Copper export via ATPase (Cut1), EC 3.6.3.4
   ATP [cytosol] + Copper [cytosol] + H2O [cytosol] => ADP [cytosol] + Copper [extracellular space] + H+ [cytosol] + Phosphate [cytosol]
   Genes: contig00016_8 or contig00028_5

29. D-alanine transport via proton symport (DALAt2r)
   D-Alanine [extracellular space] + H+ [extracellular space] => D-Alanine [cytosol] + H+ [cytosol]
   Genes: contig00137_2 or contig00204_4 or contig00233_1 or contig00564_1 or contig00611_1 or contig01066_1

30. Dodecanoate transport via proton symport (DDCAt2pp)
   Dodecanoate (n-C12:0) [periplasm] + H+ [periplasm] => Dodecanoate (n-C12:0) [cytosol] + H+ [cytosol]

31. Dextrin transport in via proton symport (DEXTRINt2)
   Dextrin [extracellular space] + H+ [extracellular space] => Dextrin [cytosol] + H+ [cytosol]

32. Diacetyl diffusion (DIACTt)
   Diacetyl [cytosol] <=> Diacetyl [extracellular space]

33. Dipeptide transport via ABC system  ala asp (DIPEPabc1)
   Ala L asp L [extracellular space] + ATP [cytosol] + H2O [cytosol] => ADP [cytosol] + Ala L asp L [cytosol] + H+ [cytosol] + Phosphate [cytosol]
   Genes: contig00039_10 and contig00039_7 and contig00039_8 and contig00039_9

34. Dipeptide transport via ABC system  gly glu (DIPEPabc10)
   ATP [cytosol] + Gly glu L [extracellular space] + H2O [cytosol] => ADP [cytosol] + Gly glu L [cytosol] + H+ [cytosol] + Phosphate [cytosol]
   Genes: contig00039_10 and contig00039_7 and contig00039_8 and contig00039_9

35. Dipeptide transport via ABC system  met ala (DIPEPabc12)
   ATP [cytosol] + H2O [cytosol] + Met L ala L C8H16N2O3S [extracellular space] => ADP [cytosol] + H+ [cytosol] + Met L ala L C8H16N2O3S [cytosol] + Phosphate [cytosol]
   Genes: contig00039_10 and contig00039_7 and contig00039_8 and contig00039_9

36. Dipeptide transport via ABC system  gly asp (DIPEPabc13)
   ATP [cytosol] + Gly asp L [extracellular space] + H2O [cytosol] => ADP [cytosol] + Gly asp L [cytosol] + H+ [cytosol] + Phosphate [cytosol]
   Genes: contig00039_10 and contig00039_7 and contig00039_8 and contig00039_9

37. Dipeptide transport via ABC system  gly pro L (DIPEPabc14)
   ATP [cytosol] + Gly pro L C7H12N2O3 [extracellular space] + H2O [cytosol] => ADP [cytosol] + Gly pro L C7H12N2O3 [cytosol] + H+ [cytosol] + Phosphate [cytosol]
   Genes: contig00039_10 and contig00039_7 and contig00039_8 and contig00039_9

38. Dipeptide transport via ABC system  cgly (DIPEPabc15)
   ATP [cytosol] + Cys Gly [extracellular space] + H2O [cytosol] => ADP [cytosol] + Cys Gly [cytosol] + H+ [cytosol] + Phosphate [cytosol]
   Genes: contig00039_10 and contig00039_7 and contig00039_8 and contig00039_9

39. Dipeptide transport via ABC system  ala glu (DIPEPabc3)
   Ala L glu L [extracellular space] + ATP [cytosol] + H2O [cytosol] => ADP [cytosol] + Ala L glu L [cytosol] + H+ [cytosol] + Phosphate [cytosol]
   Genes: contig00039_10 and contig00039_7 and contig00039_8 and contig00039_9

40. Dipeptide transport via ABC system  gly asn (DIPEPabc8)
   ATP [cytosol] + Gly asn L [extracellular space] + H2O [cytosol] => ADP [cytosol] + Gly asn L [cytosol] + H+ [cytosol] + Phosphate [cytosol]
   Genes: contig00039_10 and contig00039_7 and contig00039_8 and contig00039_9

41. 5-Deoxy-D-ribose transport by diffusion (DRIBtex_1)
   5'-deoxyribose [cytosol] => 5'-deoxyribose [extracellular space]

42. D-serine transport via proton symport (DSERt2)
   H+ [extracellular space] + D-Serine [extracellular space] => H+ [cytosol] + D-Serine [cytosol]
   Genes: contig00233_1 or contig00564_1 or contig00611_1

43. Ethanolamine transport inout via proton symport (ETHAt6)
   Ethanolamine [extracellular space] + H+ [extracellular space] => Ethanolamine [cytosol] + H+ [cytosol]
   Genes: contig00006_14

44. Ethanesulfonate transport via ABC system (ETHSabc)
   ATP [cytosol] + Ethanesulfonate [extracellular space] + H2O [cytosol] => ADP [cytosol] + Ethanesulfonate [cytosol] + H+ [cytosol] + Phosphate [cytosol]
   Genes: contig00085_10 and contig00085_11 and contig01020_1

45. Iron (II) transport via ABC system (FE2abc)
   ATP [cytosol] + Fe2+ [extracellular space] + H2O [cytosol] => ADP [cytosol] + Fe2+ [cytosol] + H+ [cytosol] + Phosphate [cytosol]
   Genes: contig00069_9 or (contig00091_5 and contig00091_6 and contig00091_7)

46. Iron (III) transport via ABC system (FE3abc), EC 3.6.3.30
   ATP [cytosol] + Iron (Fe3+) [extracellular space] + H2O [cytosol] => ADP [cytosol] + Iron (Fe3+) [cytosol] + H+ [cytosol] + Phosphate [cytosol]
   Genes: contig01034_1 or contig01056_1

47. Ferric iron uptake, plasma membrane (FE3t)
   Iron (Fe3+) [extracellular space] <=> Iron (Fe3+) [cytosol]
   Genes: contig00115_4 and contig00115_5 and contig00115_6

48. Formate transport in via proton symport (FORt2)
   Formate [extracellular space] + H+ [extracellular space] => Formate [cytosol] + H+ [cytosol]
   Genes: contig00631_1

49. D-fructose transport via PEP:Pyr PTS (FRUpts)
   D-Fructose [extracellular space] + Phosphoenolpyruvate [cytosol] => D-Fructose 1-phosphate [cytosol] + Pyruvate [cytosol]
   Genes: (contig00217_3 and contig00616_1 and contig00616_2) or (contig00302_1 and contig00302_2 and contig00302_3 and contig00302_4 and contig00616_1 and contig00616_2)

50. Fumarate reversible transport via symport (FUMt2r)
   Fumarate [extracellular space] + H+ [extracellular space] => Fumarate [cytosol] + H+ [cytosol]
   Genes: contig00034_1 or contig00443_3

51. Galactarate transport in via proton symport (GALCTRt2)
   D Galactarate [extracellular space] + H+ [extracellular space] => D Galactarate [cytosol] + H+ [cytosol]
   Genes: contig00003_21

52. D-galacturonate transport via proton symport, reversible (GALURt2r)
   D-Galacturonate [extracellular space] + H+ [extracellular space] => D-Galacturonate [cytosol] + H+ [cytosol]
   Genes: contig00048_2 or contig00140_7

53. D galactose transport in via proton symport (GALt2)
   D-Galactose [extracellular space] + H+ [extracellular space] => D-Galactose [cytosol] + H+ [cytosol]
   Genes: contig00413_1

54. D-glucosamine transport via PEP:Pyr PTS (GAMpts)
   D-Glucosamine [extracellular space] + Phosphoenolpyruvate [cytosol] => D-Glucosamine 6-phosphate [cytosol] + Pyruvate [cytosol]
   Genes: contig00194_2 and contig00616_1 and contig00616_2

55. D gluconate transport via proton symport (GLCNt2ir)
   D Gluconate [extracellular space] + H+ [extracellular space] => D Gluconate [cytosol] + H+ [cytosol]
   Genes: contig00174_2 or contig00547_1

56. D-glucuronate transport via proton symport, reversible (GLCURt2r)
   D-Glucuronate [extracellular space] + H+ [extracellular space] => D-Glucuronate [cytosol] + H+ [cytosol]
   Genes: contig00048_2 or contig00140_7

57. D-glucose transport via PEP:Pyr PTS (GLCpts)
   D-Glucose [extracellular space] + Phosphoenolpyruvate [cytosol] => D-Glucose 6-phosphate [cytosol] + Pyruvate [cytosol]
   Genes: contig00472_1 and contig00616_1 and contig00616_2

58. L-glutamine transport via ABC system (GLNabc), EC 3.6.3.21
   ATP [cytosol] + L-Glutamine [extracellular space] + H2O [cytosol] => ADP [cytosol] + L-Glutamine [cytosol] + H+ [cytosol] + Phosphate [cytosol]
   Genes: (contig00062_10 and contig00062_8 and contig00062_9) or (contig00291_4 and contig00291_5 and contig00291_6 and contig00291_7)

59. L glutamate transport via proton symport  reversible (GLUt2r)
   L-Glutamate [extracellular space] + H+ [extracellular space] => L-Glutamate [cytosol] + H+ [cytosol]
   Genes: contig00194_3 or contig00266_1

60. Na+/glutamate symport (GLUt4)
   L-Glutamate [extracellular space] + Sodium [extracellular space] => L-Glutamate [cytosol] + Sodium [cytosol]
   Genes: contig00014_1 or contig00266_1

61. Glycerol 3 phosphate transport in via proton symport (GLY3Pt2)
   Glycerol 3-phosphate [extracellular space] + H+ [extracellular space] => Glycerol 3-phosphate [cytosol] + H+ [cytosol]
   Genes: contig00273_3

62. Glycine betaine transport via ABC system (GLYBabc)
   ATP [cytosol] + Glycine betaine [extracellular space] + H2O [cytosol] => ADP [cytosol] + Glycine betaine [cytosol] + H+ [cytosol] + Phosphate [cytosol]
   Genes: contig01034_1 or (contig00253_1 and contig00253_2 and contig00253_3) or (contig00310_1 and contig00551_2 and contig00551_3 and contig01321_1)

63. Glycine betaine transport via proton symport, reversible (GLYBt2r)
   Glycine betaine [extracellular space] + H+ [extracellular space] => Glycine betaine [cytosol] + H+ [cytosol]
   Genes: contig00050_9

64. Sn-Glycerol 3-phosphate transport via ABC system (GLYC3Pabc), EC 3.6.3.20
   ATP [cytosol] + Glycerol 3-phosphate [extracellular space] + H2O [cytosol] => ADP [cytosol] + Glycerol 3-phosphate [cytosol] + H+ [cytosol] + Phosphate [cytosol]
   Genes: contig00261_1

65. H2s transport (diffusion) (H2St1)
   Hydrogen sulfide [cytosol] <=> Hydrogen sulfide [extracellular space]
   Genes: none (spontaneous)

66. Hexanesulfonate transport via ABC system (HEXSabc)
   ATP [cytosol] + H2O [cytosol] + Hexanesulfonate [extracellular space] => ADP [cytosol] + H+ [cytosol] + Hexanesulfonate [cytosol] + Phosphate [cytosol]
   Genes: contig00085_10 and contig00085_11 and contig01020_1

67. Mercury transport (HGt)
   Mercury charged 2 [extracellular space] <=> Mercury charged 2 [cytosol]
   Genes: contig00028_6

68. L histidine reversible transport via proton symport (HISt2r)
   H+ [extracellular space] + L-Histidine [extracellular space] => H+ [cytosol] + L-Histidine [cytosol]
   Genes: contig00006_8 or contig00137_4

69. Ydroxyphenylacetate transport in via proton symporter (HPACt2r)
   4-Hydroxyphenylacetate [extracellular space] + H+ [extracellular space] => 4-Hydroxyphenylacetate [cytosol] + H+ [cytosol]

70. Hydroquinone transport inout via proton symport (HQNt6)
   H+ [extracellular space] + Hydroquinone [extracellular space] <=> H+ [cytosol] + Hydroquinone [cytosol]

71. L-isoleucine transport via ABC system (ILEabc)
   ATP [cytosol] + H2O [cytosol] + L-Isoleucine [extracellular space] => ADP [cytosol] + H+ [cytosol] + L-Isoleucine [cytosol] + Phosphate [cytosol]
   Genes: contig00202_1

72. L isoleucine reversible transport via proton symport (ILEt2r)
   H+ [extracellular space] + L-Isoleucine [extracellular space] => H+ [cytosol] + L-Isoleucine [cytosol]
   Genes: contig00154_1 or contig00977_1 or (contig00871_1 and contig00871_2)

73. Inositol transport in via ABC transport (INSTabc)
   ATP [cytosol] + H2O [cytosol] + Myo-Inositol [extracellular space] => ADP [cytosol] + H+ [cytosol] + Myo-Inositol [cytosol] + Phosphate [cytosol]
   Genes: contig00885_2

74. Inositol transport in via proton symport (INSTt2)
   H+ [extracellular space] + Myo-Inositol [extracellular space] => H+ [cytosol] + Myo-Inositol [cytosol]
   Genes: contig00013_11 or contig00525_2

75. Inosine transport in via proton symport (INSt2)
   H+ [extracellular space] + Inosine [extracellular space] => H+ [cytosol] + Inosine [cytosol]
   Genes: contig00004_5

76. Isethionate transport via ABC system (ISTNTabc)
   ATP [cytosol] + H2O [cytosol] + Isethionate [extracellular space] => ADP [cytosol] + H+ [cytosol] + Isethionate [cytosol] + Phosphate [cytosol]
   Genes: contig00085_10 and contig00085_11 and contig01020_1

77. Lactose transport via ABC system (import) (LCTSabc)
   ATP [cytosol] + H2O [cytosol] + Lactose [extracellular space] => ADP [cytosol] + H+ [cytosol] + Lactose [cytosol] + Phosphate [cytosol]
   Genes: contig00002_15 and contig00002_16 and contig00002_17

78. Cysteate transport via ABC system (LCYSTabc)
   L-Cysteate [extracellular space] + ATP [cytosol] + H2O [cytosol] => L-Cysteate [cytosol] + ADP [cytosol] + H+ [cytosol] + Phosphate [cytosol]
   Genes: contig00085_10 and contig00085_11 and contig01020_1

79. L-leucine transport via ABC system (LEUabc)
   ATP [cytosol] + H2O [cytosol] + L-Leucine [extracellular space] => ADP [cytosol] + H+ [cytosol] + L-Leucine [cytosol] + Phosphate [cytosol]
   Genes: contig00202_1

80. L leucine reversible transport via proton symport (LEUt2r)
   H+ [extracellular space] + L-Leucine [extracellular space] => H+ [cytosol] + L-Leucine [cytosol]
   Genes: contig00154_1 or contig00977_1 or (contig00871_1 and contig00871_2)

81. Lipoate transport via proton symport (LIPOPBt)
   H+ [extracellular space] + Lipoate [extracellular space] => H+ [cytosol] + Lipoate [cytosol]

82. L lysine transport out via proton antiport reversible (LYSt3r)
   H+ [extracellular space] + L-Lysine [cytosol] => H+ [cytosol] + L-Lysine [extracellular space]
   Genes: contig00009_7 or contig01220_1

83. MALTHPabc
   ATP [cytosol] + H2O [cytosol] + Maltoheptaose [extracellular space] => ADP [cytosol] + H+ [cytosol] + Maltoheptaose [cytosol] + Phosphate [cytosol]

84. Maltose transport via ABC system (MALTabc), EC 3.6.3.19
   ATP [cytosol] + H2O [cytosol] + Maltose [extracellular space] => ADP [cytosol] + H+ [cytosol] + Maltose [cytosol] + Phosphate [cytosol]
   Genes: (contig00035_2 and contig00035_3 and contig00035_4) or (contig00080_7 and contig00080_8 and contig00130_1) or (contig00086_1 and contig00086_2 and contig00599_2)

85. Maltose transport via PEP:Pyr PTS (MALTpts)
   Maltose [extracellular space] + Phosphoenolpyruvate [cytosol] => Maltose 6'-phosphate [cytosol] + Pyruvate [cytosol]
   Genes: contig00030_12 and contig00616_1 and contig00616_2

86. D malate transport in via proton symport (MAL_Dt2)
   H+ [extracellular space] + D-Malate [extracellular space] => H+ [cytosol] + D-Malate [cytosol]

87. Malate HNa lactate antiporter (MALt10)
   2 H+ [extracellular space] + L-Lactate [cytosol] + L-Malate [extracellular space] + Sodium [cytosol] => 2 H+ [cytosol] + L-Lactate [extracellular space] + L-Malate [cytosol] + Sodium [extracellular space]
   Genes: contig00396_1

88. L malate reversible transport via proton symport (MALt2r)
   H+ [extracellular space] + L-Malate [extracellular space] => H+ [cytosol] + L-Malate [cytosol]
   Genes: contig00034_1 or contig00157_6 or contig00443_3

89. Namalate symporter (MALt4)
   L-Malate [extracellular space] + Sodium [extracellular space] => L-Malate [cytosol] + Sodium [cytosol]
   Genes: contig00263_1

90. D-mannose transport via PEP:Pyr PTS (MANpts)
   D-Mannose [extracellular space] + Phosphoenolpyruvate [cytosol] => D-Mannose 6-phosphate [cytosol] + Pyruvate [cytosol]
   Genes: contig00197_2 and contig00616_1 and contig00616_2

91. D-methionine transport via ABC system (METDabc)
   ATP [cytosol] + H2O [cytosol] + D-Methionine [extracellular space] => ADP [cytosol] + H+ [cytosol] + D-Methionine [cytosol] + Phosphate [cytosol]
   Genes: (contig00058_10 and contig00058_11 and contig00680_2) or (contig00022_10 and contig00022_11 and contig00022_12 and contig00022_8 and contig00022_9)

92. L methionine R oxide transport via ABC system (METSRabc)
   ATP [cytosol] + H2O [cytosol] + L methionine R oxide [extracellular space] => ADP [cytosol] + H+ [cytosol] + L methionine R oxide [cytosol] + Phosphate [cytosol]
   Genes: (contig00058_10 and contig00058_11 and contig00680_2) or (contig00022_10 and contig00022_11 and contig00022_12 and contig00022_8 and contig00022_9)

93. L methionine S oxide transport via ABC system (METSabc)
   ATP [cytosol] + H2O [cytosol] + L Methionine S oxide [extracellular space] => ADP [cytosol] + H+ [cytosol] + L Methionine S oxide [cytosol] + Phosphate [cytosol]
   Genes: (contig00058_10 and contig00058_11 and contig00680_2) or (contig00022_10 and contig00022_11 and contig00022_12 and contig00022_8 and contig00022_9)

94. L-methionine transport via ABC system (METabc)
   ATP [cytosol] + H2O [cytosol] + L-Methionine [extracellular space] => ADP [cytosol] + H+ [cytosol] + L-Methionine [cytosol] + Phosphate [cytosol]
   Genes: (contig00058_10 and contig00058_11 and contig00680_2) or (contig00022_10 and contig00022_11 and contig00022_12 and contig00022_8 and contig00022_9)

95. Mannitol transport via PEP:Pyr PTS (MNLpts)
   D-Mannitol [extracellular space] + Phosphoenolpyruvate [cytosol] => D-Mannitol 1-phosphate [cytosol] + Pyruvate [cytosol]
   Genes: contig00016_11 and contig00616_1 and contig00616_2

96. Manganese transport via ABC system (MNabc), EC 3.6.3.35
   ATP [cytosol] + H2O [cytosol] + Manganese [extracellular space] => ADP [cytosol] + H+ [cytosol] + Manganese [cytosol] + Phosphate [cytosol]
   Genes: contig00001_4 and contig00001_5 and contig00001_6 and contig00001_7

97. Manganese transport in via proton symport (MNt2)
   H+ [extracellular space] + Manganese [extracellular space] => H+ [cytosol] + Manganese [cytosol]
   Genes: contig00143_9 or contig00164_2

98. Molybdate transport via ABC system (MOBDabc), EC 3.6.3.29
   ATP [cytosol] + H2O [cytosol] + Molybdate [extracellular space] => ADP [cytosol] + H+ [cytosol] + Molybdate [cytosol] + Phosphate [cytosol]
   Genes: contig00198_1 and contig00198_2 and contig00401_2

99. Methanesulfonate transport via ABC system (MSO3abc)
   ATP [cytosol] + H2O [cytosol] + Methanesulfonate [extracellular space] => ADP [cytosol] + H+ [cytosol] + Methanesulfonate [cytosol] + Phosphate [cytosol]
   Genes: contig00085_10 and contig00085_11 and contig01020_1

100. Nickel transport via ABC system (NIabc), EC 3.6.3.24
   ATP [cytosol] + H2O [cytosol] + Nickel [extracellular space] => ADP [cytosol] + H+ [cytosol] + Nickel [cytosol] + Phosphate [cytosol]
   Genes: contig00229_3 or contig01097_1

101. Nitrate transport in via proton symport (NO3t2)
   H+ [extracellular space] + Nitrate [extracellular space] => H+ [cytosol] + Nitrate [cytosol]
   Genes: contig00070_11

102. Ornithine transport in via proton symport (ORNt2)
   H+ [extracellular space] + L Ornithine [extracellular space] => H+ [cytosol] + L Ornithine [cytosol]
   Genes: contig00618_2

103. PIMEtr
   Pimelate [extracellular space] => Pimelate [cytosol]

104. Phosphate transport via ABC system (PIabc), EC 3.6.3.27
   ATP [cytosol] + H2O [cytosol] + Phosphate [extracellular space] => ADP [cytosol] + H+ [cytosol] + 2 Phosphate [cytosol]
   Genes: contig00096_6 or (contig00272_3 and contig00272_4 and contig00272_5 and contig00272_6 and contig00827_1)

105. Phosphate transport in/out via three Na+ symporter (PIt7)
   3 Sodium [extracellular space] + Phosphate [extracellular space] => 3 Sodium [cytosol] + Phosphate [cytosol]
   Genes: contig00997_2

106. Propanoyl phosphate transport (transport mechanism unknown - evidence from biolog data) (PPAP_Et)
   Propanoyl phosphate [extracellular space] <=> Propanoyl phosphate [cytosol]

107. L-proline transport via ABC system (PROabc)
   ATP [cytosol] + H2O [cytosol] + L-Proline [extracellular space] => ADP [cytosol] + H+ [cytosol] + Phosphate [cytosol] + L-Proline [cytosol]
   Genes: contig01034_1 or contig01056_1

108. Putrescine transport via ABC system (PTRCabc), EC 3.6.3.31
   ATP [cytosol] + H2O [cytosol] + Putrescine [extracellular space] => ADP [cytosol] + H+ [cytosol] + Phosphate [cytosol] + Putrescine [cytosol]
   Genes: contig00885_2

109. Agmatine/putrescine antiporter (periplasm) (AGMPTRCtpp)
   Agmatine [periplasm] + Putrescine [cytosol] <=> Agmatine [cytosol] + Putrescine [periplasm]
   Genes: contig00008_14

110. Raffinose transport in via proton symport (RAFFINt2)
   H+ [extracellular space] + Raffinose [extracellular space] => H+ [cytosol] + Raffinose [cytosol]

111. Riboflavin transport in via proton symport (RIBFLVt2)
   H+ [extracellular space] + Riboflavin C17H20N4O6 [extracellular space] => H+ [cytosol] + Riboflavin C17H20N4O6 [cytosol]
   Genes: contig00772_1

112. L-rhamnose transport (ATP-dependent) (RMNabc)
   ATP [cytosol] + H2O [cytosol] + L-Rhamnose [extracellular space] => ADP [cytosol] + H+ [cytosol] + Phosphate [cytosol] + L-Rhamnose [cytosol]
   Genes: contig00462_2 and contig00462_3 and contig01275_1

113. Salicin transport via PEP:Pyr PTS (SALCpts)
   Phosphoenolpyruvate [cytosol] + Salicin [extracellular space] => Pyruvate [cytosol] + Salicin 6-phosphate [cytosol]
   Genes: contig00179_1 and contig00616_1 and contig00616_2

114. L serine reversible transport via proton symport (SERt2r)
   H+ [extracellular space] + L-Serine [extracellular space] => H+ [cytosol] + L-Serine [cytosol]
   Genes: contig00233_1 or contig00564_1

115. Sulfate transport in via proton symport (SO4t2)
   H+ [extracellular space] + Sulfate [extracellular space] => H+ [cytosol] + Sulfate [cytosol]
   Genes: contig00049_2 or contig00091_1 or contig00450_2

116. Spermidine transport via ABC system (SPMDabc), EC 3.6.3.31
   ATP [cytosol] + H2O [cytosol] + Spermidine [extracellular space] => ADP [cytosol] + H+ [cytosol] + Phosphate [cytosol] + Spermidine [cytosol]
   Genes: contig00885_2

117. Sucrose transport via PEP:Pyr PTS (SUCpts)
   Phosphoenolpyruvate [cytosol] + Sucrose [extracellular space] => Pyruvate [cytosol] + Sucrose 6-phosphate [cytosol]
   Genes: (contig00108_2 and contig00616_1 and contig00616_2) or (contig00258_4 and contig00616_1 and contig00616_2)

118. Sulfoacetate transport via ABC system (SULAabc)
   ATP [cytosol] + H2O [cytosol] + Sulfoacetate [extracellular space] => ADP [cytosol] + H+ [cytosol] + Phosphate [cytosol] + Sulfoacetate [cytosol]
   Genes: contig00085_10 and contig00085_11 and contig01020_1

119. Sulfur diffusion (St)
   Sulfur [extracellular space] <=> Sulfur [cytosol]
   Genes: none (spontaneous)

120. Tartrate/succinate antiporter (TARTRt7)
   Succinate [cytosol] + L-tartrate [extracellular space] <=> Succinate [extracellular space] + L-tartrate [cytosol]

121. Taurine transport via ABC system (TAURabc), EC 3.6.3.36
   ATP [cytosol] + H2O [cytosol] + Taurine [extracellular space] => ADP [cytosol] + H+ [cytosol] + Phosphate [cytosol] + Taurine [cytosol]
   Genes: contig00123_4 or (contig00085_10 and contig00085_11 and contig01020_1)

122. Thymidine transport in via proton symport (THMDt2)
   H+ [extracellular space] + Thymidine [extracellular space] => H+ [cytosol] + Thymidine [cytosol]
   Genes: contig00006_10 or contig00018_18 or contig00394_3

123. Trehalose transport via PEP:Pyr PTS (TREpts), EC 2.7.1.69
   Phosphoenolpyruvate [cytosol] + Trehalose [extracellular space] => Pyruvate [cytosol] + Alpha,alpha'-Trehalose 6-phosphate [cytosol]
   Genes: contig00435_2 and contig00616_1 and contig00616_2

124. L tryptophan reversible transport via proton symport (TRPt2r)
   H+ [extracellular space] + L-Tryptophan [extracellular space] => H+ [cytosol] + L-Tryptophan [cytosol]
   Genes: contig00592_2

125. Urate permease (URATEt_1)
   H+ [extracellular space] + Urate [extracellular space] => H+ [cytosol] + Urate [cytosol]
   Genes: contig00122_3 or contig00122_4

126. Uracil transport in via proton symport (URAt2)
   H+ [extracellular space] + Uracil [extracellular space] => H+ [cytosol] + Uracil [cytosol]
   Genes: contig00031_3 or contig00103_5

127. L-valine transport via ABC system (VALabc)
   ATP [cytosol] + H2O [cytosol] + L-Valine [extracellular space] => ADP [cytosol] + H+ [cytosol] + Phosphate [cytosol] + L-Valine [cytosol]
   Genes: contig00202_1

128. L valine reversible transport via proton symport (VALt2r)
   H+ [extracellular space] + L-Valine [extracellular space] => H+ [cytosol] + L-Valine [cytosol]
   Genes: contig00154_1 or contig00977_1 or (contig00871_1 and contig00871_2)

129. Xanthine transport in via proton symport (XANt2)
   H+ [extracellular space] + Xanthine [extracellular space] => H+ [cytosol] + Xanthine [cytosol]
   Genes: contig00469_2

130. D-xylose transport via ABC system (XYLabc)
   ATP [cytosol] + H2O [cytosol] + D-Xylose [extracellular space] => ADP [cytosol] + H+ [cytosol] + Phosphate [cytosol] + D-Xylose [cytosol]
   Genes: (contig00202_1 and contig00202_3) or (contig00462_2 and contig01275_1)

131. D-xylose transport in via proton symport (XYLt2)
   H+ [extracellular space] + D-Xylose [extracellular space] => H+ [cytosol] + D-Xylose [cytosol]
   Genes: contig00060_7 or contig00413_1

132. Facilitated diffusion (r0963)
   Folate [extracellular space] => Folate [cytosol]

133. Acetoin transport via ABC system (ACTNabc)
   R Acetoin [extracellular space] + ATP [cytosol] + H2O [cytosol] => R Acetoin [cytosol] + ADP [cytosol] + H+ [cytosol] + Phosphate [cytosol]
   Genes: contig00298_1 and contig00530_2 and contig00530_3 and contig00727_1 and contig00727_2

134. Acetoin efflux  via ABC system (ACTNabc1)
   R Acetoin [cytosol] + ATP [cytosol] + H2O [cytosol] => R Acetoin [extracellular space] + ADP [cytosol] + H+ [cytosol] + Phosphate [cytosol]
   Genes: contig00298_1 and contig00530_2 and contig00530_3 and contig00727_1 and contig00727_2

135. Calcium efflux  via ABC system (CA2abc1), EC 3.6.3.8
   ATP [cytosol] + Calcium [cytosol] + H2O [cytosol] => ADP [cytosol] + Calcium [extracellular space] + H+ [cytosol] + Phosphate [cytosol]
   Genes: contig00049_9

136. Citrate transport in via Ca complex (CITt14)
   Calcium [extracellular space] + Citrate [extracellular space] + H+ [extracellular space] => Calcium [cytosol] + Citrate [cytosol] + H+ [cytosol]
   Genes: contig00018_13 or contig00034_6

137. Calcium transport inout via proton antiporter (CAt4)
   Calcium [cytosol] + H+ [extracellular space] => Calcium [extracellular space] + H+ [cytosol]
   Genes: contig00036_7

138. Citrate transport out via proton antiport (CITt3)
   Citrate [cytosol] + H+ [extracellular space] => Citrate [extracellular space] + H+ [cytosol]

139. Citrate transport in via Mg complex (CITt10)
   Citrate [extracellular space] + H+ [extracellular space] + Magnesium [extracellular space] => Citrate [cytosol] + H+ [cytosol] + Magnesium [cytosol]
   Genes: contig00034_6

140. Magnesium transport in/out via permease (no H+) (MGt5)
   Magnesium [cytosol] <=> Magnesium [extracellular space]
   Genes: contig00184_6 or contig00300_3 or contig00685_2

141. Isocitrate transport in via Mg complex (ICITt10)
   H+ [extracellular space] + Isocitrate [extracellular space] + Magnesium [extracellular space] => H+ [cytosol] + Isocitrate [cytosol] + Magnesium [cytosol]
   Genes: contig00034_6

142. Citrate transport in via Mn complex (CITt11)
   Citrate [extracellular space] + H+ [extracellular space] + Manganese [extracellular space] => Citrate [cytosol] + H+ [cytosol] + Manganese [cytosol]
   Genes: contig00034_6

143. Citrate transport in via Ni complex (CITt12)
   Citrate [extracellular space] + H+ [extracellular space] + Nickel [extracellular space] => Citrate [cytosol] + H+ [cytosol] + Nickel [cytosol]
   Genes: contig00034_6

144. Citrate transport in via Co complex (CITt13)
   Citrate [extracellular space] + Co2+ [extracellular space] + H+ [extracellular space] => Citrate [cytosol] + Co2+ [cytosol] + H+ [cytosol]
   Genes: contig00034_6

145. Citrate transport in via Zn complex (CITt15)
   Citrate [extracellular space] + H+ [extracellular space] + Zinc [extracellular space] => Citrate [cytosol] + H+ [cytosol] + Zinc [cytosol]
   Genes: contig00034_6

146. Zinc transport out via antiport (ZN2t4)
   H+ [extracellular space] + Potassium [extracellular space] + Zinc [cytosol] => H+ [cytosol] + Potassium [cytosol] + Zinc [extracellular space]
   Genes: contig00911_1

147. Zinc transport via ABC system (ZNabc), EC 3.6.3.5
   ATP [cytosol] + H2O [cytosol] + Zinc [extracellular space] => ADP [cytosol] + H+ [cytosol] + Phosphate [cytosol] + Zinc [cytosol]
   Genes: contig00247_7 or (contig00303_2 and contig00303_3 and contig00303_5)

148. Iron  III  dicitrate transport via ABC system (FEDCabc)
   ATP [cytosol] + 2 Citrate [extracellular space] + Iron (Fe3+) [extracellular space] + H2O [cytosol] => ADP [cytosol] + 2 Citrate [cytosol] + Iron (Fe3+) [cytosol] + H+ [cytosol] + Phosphate [cytosol]
   Genes: contig00688_1 or (contig00321_2 and contig00563_1 and contig00563_2)

149. Choline transport via ABC system (CHLabc)
   ATP [cytosol] + Choline [extracellular space] + H2O [cytosol] => ADP [cytosol] + Choline [cytosol] + H+ [cytosol] + Phosphate [cytosol]
   Genes: (contig00149_2 and contig00149_3 and contig00149_4 and contig00149_5) or (contig00310_1 and contig00551_2 and contig00551_3 and contig01321_1)

150. T00114b (CHLabc_rev)
   ATP [cytosol] + Choline [cytosol] + H2O [cytosol] => ADP [cytosol] + Choline [extracellular space] + H+ [cytosol] + Phosphate [cytosol]

151. Nitrite transport in via proton symport, reversible (NO2t2r)
   H+ [extracellular space] + Nitrite [extracellular space] => H+ [cytosol] + Nitrite [cytosol]
   Genes: contig00523_1

152. Nitrite transport out via proton antiport (NO2t3)
   H+ [extracellular space] + Nitrite [cytosol] => H+ [cytosol] + Nitrite [extracellular space]
   Genes: contig00026_3 or contig00523_1

153. D-ribose transport via ABC system (RIBabc), EC 3.6.3.17
   ATP [cytosol] + H2O [cytosol] + D-Ribose [extracellular space] => ADP [cytosol] + H+ [cytosol] + Phosphate [cytosol] + D-Ribose [cytosol]
   Genes: contig00202_3 or (contig00055_3 and contig00055_4 and contig00055_5 and contig00055_6)

154. D ribose transport out via ABC system (RIBabc1)
   ATP [cytosol] + H2O [cytosol] + D-Ribose [cytosol] => ADP [cytosol] + H+ [cytosol] + Phosphate [cytosol] + D-Ribose [extracellular space]
   Genes: contig00055_3 and contig00055_4 and contig00055_5 and contig00055_6

Genes: contig00479_1, contig00616_1, contig00616_2, contig00298_1, contig00530_2, contig00530_3, contig00727_1, contig00727_2, contig00004_5, contig00008_14, contig00202_1, contig00179_1, contig00015_10, contig00015_11, contig00015_9, contig00048_7, contig00413_1, contig00353_1, contig00085_10, contig00085_11, contig01020_1, contig00049_9, contig00036_7, contig00028_4, contig00215_7, contig00911_1, contig00149_2, contig00149_3, contig00149_4, contig00149_5, contig00310_1, contig00551_2, contig00551_3, contig01321_1, contig00034_6, contig00018_13, contig00064_6, contig00288_2, contig00288_3, contig00006_10, contig00018_18, contig00394_3, contig00016_8, contig00028_5, contig00137_2, contig00204_4, contig00233_1, contig00564_1, contig00611_1, contig01066_1, contig00039_10, contig00039_7, contig00039_8, contig00039_9, contig00006_14, contig00069_9, contig00091_5, contig00091_6, contig00091_7, contig01034_1, contig01056_1, contig00115_4, contig00115_5, contig00115_6, contig00688_1, contig00321_2, contig00563_1, contig00563_2, contig00631_1, contig00217_3, contig00302_1, contig00302_2, contig00302_3, contig00302_4, contig00034_1, contig00443_3, contig00003_21, contig00048_2, contig00140_7, contig00194_2, contig00174_2, contig00547_1, contig00472_1, contig00062_10, contig00062_8, contig00062_9, contig00291_4, contig00291_5, contig00291_6, contig00291_7, contig00194_3, contig00266_1, contig00014_1, contig00273_3, contig00253_1, contig00253_2, contig00253_3, contig00050_9, contig00261_1, contig00028_6, contig00006_8, contig00137_4, contig00154_1, contig00977_1, contig00871_1, contig00871_2, contig00885_2, contig00013_11, contig00525_2, contig00061_5, contig00002_15, contig00002_16, contig00002_17, contig00009_7, contig01220_1, contig00035_2, contig00035_3, contig00035_4, contig00080_7, contig00080_8, contig00130_1, contig00086_1, contig00086_2, contig00599_2, contig00030_12, contig00396_1, contig00157_6, contig00263_1, contig00197_2, contig00058_10, contig00058_11, contig00680_2, contig00022_10, contig00022_11, contig00022_12, contig00022_8, contig00022_9, contig00184_6, contig00300_3, contig00685_2, contig00016_11, contig00001_4, contig00001_5, contig00001_6, contig00001_7, contig00143_9, contig00164_2, contig00198_1, contig00198_2, contig00401_2, contig00229_3, contig01097_1, contig00523_1, contig00026_3, contig00070_11, contig00618_2, contig00096_6, contig00272_3, contig00272_4, contig00272_5, contig00272_6, contig00827_1, contig00997_2, contig00772_1, contig00202_3, contig00055_3, contig00055_4, contig00055_5, contig00055_6, contig00462_2, contig00462_3, contig01275_1, contig00049_2, contig00091_1, contig00450_2, contig00108_2, contig00258_4, contig00123_4, contig00435_2, contig00592_2, contig00122_3, contig00122_4, contig00031_3, contig00103_5, contig00469_2, contig00060_7, contig00247_7, contig00303_2, contig00303_3, contig00303_5